ethylene biosynthesis V (engineered) in an organism or community that the file does not name
Subsystem of output_pathwaytools_HS (PaulineGHG/aucomana), a genome-scale metabolic model of an organism or community that the file does not name. It holds 7 reactions and 8 genes.

- 2-phospho-D-glycerate <-> H2O + phosphoenolpyruvate in the cytosol. phosphopyruvate hydratase, encoded by EcHS_A2923.
- phosphoenolpyruvate + hydrogencarbonate -> phosphate + oxaloacetate in the cytosol. phosphoenolpyruvate carboxylase, encoded by EcHS_A4190.
- acetyl-CoA + H2O + oxaloacetate -> citrate + CoA + H+ in the cytosol. citrate (Si)-synthase, encoded by EcHS_A0768.
- citrate <-> cis-aconitate + H2O in the cytosol. aconitate hydratase 1, encoded by (EcHS_A1387) or (EcHS_A0122).
- cis-aconitate + H2O <-> D-threo-isocitrate in the cytosol. cis-aconitate hydratase, encoded by (EcHS_A1387) or (EcHS_A0122).
- D-threo-isocitrate + NADP+ <-> 2-oxoglutarate + NADPH + CO2 in the cytosol. isocitrate dehydrogenase, NADP-dependent, encoded by EcHS_A1256.
- 2-phospho-D-glycerate <-> 3-phospho-D-glycerate in the cytosol. 2,3-bisphosphoglycerate-dependent phosphoglycerate mutase, encoded by (EcHS_A3824) or (EcHS_A0809).

Genes: EcHS_A2923, EcHS_A3824, EcHS_A0809, EcHS_A1387, EcHS_A0122, EcHS_A0768, EcHS_A1256, EcHS_A4190